Microbial metabolism in diverse environments - Thermaerobacter sp. FW80 (part 2 of 2)
KEGG pathway thef01120
Organism: Thermaerobacter sp. FW80 (Prokaryotes > Bacteria > Clostridia > Thermaerobacter)
Projected from a reference pathway through KEGG orthologs, so not all of it need apply to this organism.

## Further reactions
- D-Fructose 6-phosphate <=> D-Fructose 1,6-bisphosphate. ATP + D-Fructose 6-phosphate <=> ADP + D-Fructose 1,6-bisphosphate (R00756, EC 2.7.1.11). Catalysed by 6-phosphofructokinase 1: pfkA (E1B22_05520).
- Oxaloacetate <=> Phosphoenolpyruvate. ATP + Oxaloacetate <=> ADP + Phosphoenolpyruvate + CO2 (R00341, EC 4.1.1.49). Catalysed by phosphoenolpyruvate carboxykinase (ATP): pckA (E1B22_01095).
- Nitrite <=> Nitric oxide. Nitric oxide + H2O + Ferricytochrome c <=> Nitrite + Ferrocytochrome c + H+ (R00783, EC 1.7.2.1). Catalysed by nitrite reductase (NO-forming): nirK (E1B22_11125).
- Nitrite <=> Nitric oxide. Nitric oxide + H2O + Oxidized azurin <=> Nitrite + Reduced azurin + H+ (R00785, EC 1.7.2.1). Catalysed by nitrite reductase (NO-forming): nirK.
- Thiosulfate <=> Tetrathionate. 2 Thiosulfate + Decylubiquinone <=> Tetrathionate + Decylubiquinol (R07177, EC 1.8.5.2). Catalysed by thiosulfate dehydrogenase (quinone) large subunit: E1B22_07420, E1B22_11085.
- Acetaldehyde <=> Acetate. Acetaldehyde + NAD+ + H2O <=> Acetate + NADH + H+ (R00710, EC 1.2.1.3). Catalysed by aldehyde dehydrogenase (NAD+): E1B22_11150.
- Acetate <=> Acetyl-CoA. ATP + Acetate + CoA <=> ADP + Acetyl-CoA + Orthophosphate (R00229, EC 6.2.1.13). Catalysed by acetate---CoA ligase (ADP-forming): E1B22_08180.
- Glycolate <=> Glyoxylate. Glycolate + Oxygen <=> Glyoxylate + Hydrogen peroxide (R00475, EC 1.1.3.15). Catalysed by glycolate dehydrogenase FAD-binding subunit: E1B22_10600; glycolate dehydrogenase iron-sulfur subunit: E1B22_10595.
- Glycolate <=> Glyoxylate. Glycolate + Acceptor <=> Glyoxylate + Reduced acceptor (R00476, EC 1.1.99.14). Catalysed by glycolate dehydrogenase FAD-binding subunit: E1B22_10600; glycolate dehydrogenase iron-sulfur subunit: E1B22_10595.
- Glycolate <=> Glyoxylate. Glycolate + NAD+ <=> Glyoxylate + NADH + H+ (R00717, EC 1.1.1.26). Catalysed by glyoxylate reductase: E1B22_04730.
- (S)-Malate <=> Glyoxylate. (S)-Malate + CoA <=> Acetyl-CoA + H2O + Glyoxylate (R00472, EC 2.3.3.9). Catalysed by malate synthase: E1B22_10580.
- Pyruvate <=> Phosphoenolpyruvate. ATP + Pyruvate <=> ADP + Phosphoenolpyruvate (R00200, EC 2.7.1.40). Catalysed by pyruvate kinase: pyk (E1B22_05525).
- Pyruvate <=> Acetyl-CoA. Pyruvate + CoA + NAD+ <=> Acetyl-CoA + CO2 + NADH + H+ (R00209, EC 1.2.1.104). Catalysed by pyruvate dehydrogenase E1 component subunit beta: E1B22_11875; dihydrolipoyl dehydrogenase: E1B22_00500, lpdA (E1B22_11865); pyruvate dehydrogenase E2 component (dihydrolipoyllysine-residue acetyltransferase): E1B22_00510, E1B22_11870.
- (S)-3-Hydroxybutanoyl-CoA <=> Acetoacetyl-CoA. (S)-3-Hydroxybutanoyl-CoA + NADP+ <=> Acetoacetyl-CoA + NADPH + H+ (R01976, EC 1.1.1.157). Catalysed by 3-hydroxybutyryl-CoA dehydrogenase: E1B22_02350.
- L-Glutamate <=> 2-Oxoglutarate. L-Glutamate + NAD+ + H2O <=> 2-Oxoglutarate + Ammonia + NADH + H+ (R00243, EC 1.4.1.2). Catalysed by glutamate dehydrogenase: E1B22_07925, E1B22_10135.
- 2-Oxoglutarate <=> Succinyl-CoA. 2-Oxoglutarate + CoA + NAD+ <=> Succinyl-CoA + CO2 + NADH + H+ (R08549, EC 1.2.1.105). Catalysed by dihydrolipoyl dehydrogenase: E1B22_00500, lpdA.
- 4-Aminobutanoate <=> Succinate semialdehyde. 4-Aminobutanoate + 2-Oxoglutarate <=> Succinate semialdehyde + L-Glutamate (R01648, EC 2.6.1.19). Catalysed by 4-aminobutyrate aminotransferase / (S)-3-amino-2-methylpropionate transaminase / 5-aminovalerate transaminase: gabT.
- L-Glutamyl-tRNA(Glu) <=> (S)-4-Amino-5-oxopentanoate. L-Glutamyl-tRNA(Glu) + NADPH + H+ <=> (S)-4-Amino-5-oxopentanoate + tRNA(Glu) + NADP+ (R04109, EC 1.2.1.70). Catalysed by glutamyl-tRNA reductase: E1B22_09940.
- (S)-4-Amino-5-oxopentanoate <=> 5-Aminolevulinate. 5-Aminolevulinate <=> (S)-4-Amino-5-oxopentanoate (R02272, EC 5.4.3.8). Catalysed by glutamate-1-semialdehyde 2,1-aminomutase: hemL (E1B22_02980).
- 5-Aminolevulinate <=> Porphobilinogen. 2 5-Aminolevulinate <=> Porphobilinogen + 2 H2O (R00036, EC 4.2.1.24). Catalysed by porphobilinogen synthase: hemB (E1B22_09920).
- Porphobilinogen <=> Hydroxymethylbilane. 4 Porphobilinogen + H2O <=> Hydroxymethylbilane + 4 Ammonia (R00084, EC 2.5.1.61). Catalysed by hydroxymethylbilane synthase: hemC (E1B22_09930).
- Hydroxymethylbilane <=> Uroporphyrinogen III. Hydroxymethylbilane <=> Uroporphyrinogen III + H2O (R03165, EC 4.2.1.75). Catalysed by uroporphyrinogen III methyltransferase / synthase: E1B22_09925.
- Uroporphyrinogen III <=> Precorrin 2. 2 S-Adenosyl-L-methionine + Uroporphyrinogen III <=> 2 S-Adenosyl-L-homocysteine + Precorrin 2 (R03194, EC 2.1.1.107). Catalysed by uroporphyrin-III C-methyltransferase: cobA (E1B22_11655); uroporphyrinogen III methyltransferase / synthase: E1B22_09925.
- Isocitrate <=> Glyoxylate. Isocitrate <=> Succinate + Glyoxylate (R00479, EC 4.1.3.1). Catalysed by isocitrate/methylisocitrate lyase: aceA.
- Glycerone phosphate <=> Methylglyoxal. Glycerone phosphate <=> Methylglyoxal + Orthophosphate (R01016, EC 4.2.3.3). Catalysed by methylglyoxal synthase: E1B22_10425.
- D-Ribose 5-phosphate <=> 5-Phospho-alpha-D-ribose 1-diphosphate. ATP + D-Ribose 5-phosphate <=> AMP + 5-Phospho-alpha-D-ribose 1-diphosphate (R01049, EC 2.7.6.1). Catalysed by ribose-phosphate pyrophosphokinase: E1B22_04005.
- D-Lysine <=> 6-Amino-2-oxohexanoate. D-Lysine + 2-Oxo acid <=> 6-Amino-2-oxohexanoate + D-Amino acid (R02851, EC 2.6.1.21). Catalysed by D-alanine transaminase: dat (E1B22_05115).
- Hydrogen sulfide + O-Acetyl-L-serine <=> Acetate + L-Cysteine. O-Acetyl-L-serine + Hydrogen sulfide <=> L-Cysteine + Acetate (R00897, EC 2.5.1.47). Catalysed by cysteine synthase: cysK (E1B22_07865).
- L-Serine <=> 5,10-Methylenetetrahydromethanopterin. L-Serine + 5,6,7,8-Tetrahydromethanopterin <=> 5,10-Methylenetetrahydromethanopterin + Glycine + H2O (R09099, EC 2.1.2.1). Catalysed by glycine hydroxymethyltransferase: E1B22_07365.
- 2-Phospho-D-glycerate <=> 3-Phospho-D-glycerate (R01518, EC 5.4.2.12). Catalysed by 2,3-bisphosphoglycerate-independent phosphoglycerate mutase: E1B22_02955.
- alpha-D-Glucose 6-phosphate <=> beta-D-Fructose 6-phosphate (R02740, EC 5.3.1.9). Catalysed by glucose/mannose-6-phosphate isomerase: E1B22_05860.
- 2,3-Dihydroxytoluene <=> 2-Hydroxy-6-keto-2,4-heptadienoate. 2,3-Dihydroxytoluene + Oxygen <=> 2-Hydroxy-6-keto-2,4-heptadienoate (R04089, EC 1.13.11.2). Catalysed by catechol 2,3-dioxygenase: E1B22_05570.
- Methylamine <=> N-Methyl-L-glutamate. Methylamine + L-Glutamate <=> Ammonia + N-Methyl-L-glutamate (R01586, EC 2.1.1.21). Catalysed by methylamine---glutamate N-methyltransferase subunit C: E1B22_00150, E1B22_07440.
- L-Aspartate 4-semialdehyde <=> (2S,4S)-4-Hydroxy-2,3,4,5-tetrahydrodipicolinate. L-Aspartate 4-semialdehyde + Pyruvate <=> (2S,4S)-4-Hydroxy-2,3,4,5-tetrahydrodipicolinate + H2O (R10147, EC 4.3.3.7). Catalysed by 4-hydroxy-tetrahydrodipicolinate synthase: dapA (E1B22_08850).
- 3-Hydroxypimeloyl-CoA <=> 3-Oxopimeloyl-CoA. 3-Hydroxypimeloyl-CoA + NAD+ <=> 3-Oxopimeloyl-CoA + NADH + H+ (R05305, EC 1.1.1.35). Catalysed by 3-hydroxyacyl-CoA dehydrogenase: E1B22_08160.
- 3-Oxopimeloyl-CoA <=> Glutaryl-CoA. 3-Oxopimeloyl-CoA + CoA <=> Glutaryl-CoA + Acetyl-CoA (R05586, EC 2.3.1.16). Catalysed by acetyl-CoA acyltransferase: E1B22_05620, E1B22_08165.
- Xanthine <=> Urate. Xanthine + NAD+ + H2O <=> Urate + NADH + H+ (R02103, EC 1.17.1.4). Catalysed by xanthine dehydrogenase YagS FAD-binding subunit: E1B22_10620; xanthine dehydrogenase YagT iron-sulfur-binding subunit: E1B22_10630.
- Ammonia <=> L-Glutamine. ATP + L-Glutamate + Ammonia <=> ADP + Orthophosphate + L-Glutamine (R00253, EC 6.3.1.2). Catalysed by glutamine synthetase: E1B22_05910, glnA (E1B22_06805).
- Acrylic acid <=> Acrylamide. Acrylic acid + Ammonia <=> Acrylamide + H2O (R05551, EC 3.5.1.4). Catalysed by amidase: E1B22_00695.
- Hydrogen sulfide <=> Polysulfide. n Hydrogen sulfide + n Quinone <=> Polysulfide + n Hydroquinone (R10152, EC 1.8.5.4). Catalysed by sulfide:quinone oxidoreductase: E1B22_01670.
- Hydrogen sulfide <=> Sulfur. Hydrogen sulfide + NAD+ <=> Sulfur + NADH + H+ (R10419, EC 1.8.1.18). Catalysed by CoA-dependent NAD(P)H sulfur oxidoreductase: E1B22_04825.
- Hydrogen sulfide <=> Sulfur. Hydrogen sulfide + NADP+ <=> Sulfur + NADPH + H+ (R10438, EC 1.8.1.18). Catalysed by CoA-dependent NAD(P)H sulfur oxidoreductase: E1B22_04825.
- Anthranilate <=> Anthraniloyl-CoA. ATP + Anthranilate + CoA <=> AMP + Diphosphate + Anthraniloyl-CoA (R00982, EC 6.2.1.32). Catalysed by 2-aminobenzoate-CoA ligase: E1B22_00625.
- Anthraniloyl-CoA <=> 2-Amino-5-oxocyclohex-1-enecarbonyl-CoA. Anthraniloyl-CoA + Oxygen + 2 NADH + 2 H+ <=> 2-Amino-5-oxocyclohex-1-enecarbonyl-CoA + H2O + 2 NAD+ (R03998, EC 1.14.13.40). Catalysed by anthraniloyl-CoA monooxygenase: E1B22_00650.
- Anthraniloyl-CoA <=> 2-Amino-5-oxocyclohex-1-enecarbonyl-CoA. Anthraniloyl-CoA + Oxygen + 2 NADPH + 2 H+ <=> 2-Amino-5-oxocyclohex-1-enecarbonyl-CoA + H2O + 2 NADP+ (R03999, EC 1.14.13.40). Catalysed by anthraniloyl-CoA monooxygenase: E1B22_00650.
- Thiosulfate <=> Sulfite. Thiosulfate + Cyanide ion <=> Sulfite + Thiocyanate (R01931, EC 2.8.1.1). Catalysed by thiosulfate/3-mercaptopyruvate sulfurtransferase: E1B22_01605.
- D-Glucose 1-phosphate <=> UDP-glucose. UTP + D-Glucose 1-phosphate <=> Diphosphate + UDP-glucose (R00289, EC 2.7.7.9). Catalysed by UTP--glucose-1-phosphate uridylyltransferase: galU (E1B22_07100).
- UDP-glucose <=> UDP-glucuronate. UDP-glucose + H2O + 2 NAD+ <=> UDP-glucuronate + 2 NADH + 2 H+ (R00286, EC 1.1.1.22). Catalysed by UDPglucose 6-dehydrogenase: E1B22_07215.
- Ethanol <=> Acetaldehyde. Ethanol + NAD+ <=> Acetaldehyde + NADH + H+ (R00754, EC 1.1.1.1). Catalysed by alcohol dehydrogenase, propanol-preferring: E1B22_02325.
- D-Fructose 1-phosphate <=> Glycerone phosphate. D-Fructose 1-phosphate <=> Glycerone phosphate + D-Glyceraldehyde (R02568, EC 4.1.2.13). Catalysed by fructose 1,6-bisphosphate aldolase/phosphatase: E1B22_08095; fructose-bisphosphate aldolase, class II: E1B22_05955.
- beta-D-Glucose <=> beta-D-Glucose 6-phosphate. ATP + beta-D-Glucose <=> ADP + beta-D-Glucose 6-phosphate (R01600, EC 2.7.1.2). Catalysed by glucokinase: E1B22_06180.
- alpha-D-Glucose <=> alpha-D-Glucose 6-phosphate. ATP + alpha-D-Glucose <=> ADP + alpha-D-Glucose 6-phosphate (R01786, EC 2.7.1.2). Catalysed by glucokinase: E1B22_06180.
- Benzoyl phosphate <=> Benzoate. Benzoyl phosphate + H2O <=> Benzoate + Orthophosphate (R01421, EC 3.6.1.7). Catalysed by acylphosphatase: E1B22_07675.
- L-Homoserine <=> O-Phospho-L-homoserine. ATP + L-Homoserine <=> ADP + O-Phospho-L-homoserine (R01771, EC 2.7.1.39). Catalysed by homoserine kinase: thrB (E1B22_00185).
- O-Phospho-L-homoserine <=> L-Threonine. O-Phospho-L-homoserine + H2O <=> L-Threonine + Orthophosphate (R01466, EC 4.2.3.1). Catalysed by threonine synthase: E1B22_00190.
- L-Threonine <=> Glycine. L-Threonine <=> Glycine + Acetaldehyde (R00751, EC 4.1.2.48). Catalysed by threonine aldolase: E1B22_09800.
- L-Homoserine <=> L-Aspartate 4-semialdehyde. L-Homoserine + NAD+ <=> L-Aspartate 4-semialdehyde + NADH + H+ (R01773, EC 1.1.1.3). Catalysed by homoserine dehydrogenase: E1B22_10070.
- L-Homoserine <=> L-Aspartate 4-semialdehyde. L-Homoserine + NADP+ <=> L-Aspartate 4-semialdehyde + NADPH + H+ (R01775, EC 1.1.1.3). Catalysed by homoserine dehydrogenase: E1B22_10070.
- L-Homoserine <=> O-Succinyl-L-homoserine. Succinyl-CoA + L-Homoserine <=> CoA + O-Succinyl-L-homoserine (R01777, EC 2.3.1.46). Catalysed by homoserine O-acetyltransferase/O-succinyltransferase: E1B22_10075.
- N-Succinyl-LL-2,6-diaminoheptanedioate <=> LL-2,6-Diaminoheptanedioate. N-Succinyl-LL-2,6-diaminoheptanedioate + H2O <=> Succinate + LL-2,6-Diaminoheptanedioate (R02734, EC 3.5.1.18). Catalysed by succinyl-diaminopimelate desuccinylase: E1B22_10405, E1B22_11335.
- LL-2,6-Diaminoheptanedioate <=> meso-2,6-Diaminoheptanedioate (R02735, EC 5.1.1.7). Catalysed by diaminopimelate epimerase: E1B22_08220.
- meso-2,6-Diaminoheptanedioate <=> L-Lysine. meso-2,6-Diaminoheptanedioate <=> L-Lysine + CO2 (R00451, EC 4.1.1.20). Catalysed by diaminopimelate decarboxylase: lysA (E1B22_12045).
- D-Allose 6-phosphate <=> D-Allulose 6-phosphate (R09030, EC 5.3.1.6). Catalysed by ribose 5-phosphate isomerase B: rpiB.
- 3-Hydroxy-3-(4-methylpent-3-en-1-yl)glutaryl-CoA <=> 7-Methyl-3-oxo-6-octenoyl-CoA. 3-Hydroxy-3-(4-methylpent-3-en-1-yl)glutaryl-CoA <=> 7-Methyl-3-oxo-6-octenoyl-CoA + Acetate (R08090, EC 4.1.3.4). Catalysed by hydroxymethylglutaryl-CoA lyase: E1B22_08910.
- 7-Methyl-3-oxo-6-octenoyl-CoA <=> 5-Methylhex-4-enoyl-CoA + Acetyl-CoA. 7-Methyl-3-oxo-6-octenoyl-CoA + CoA <=> 5-Methylhex-4-enoyl-CoA + Acetyl-CoA (R08091, EC 2.3.1.16). Catalysed by acetyl-CoA acyltransferase: E1B22_05620, E1B22_08165.
- (2E)-5-Methylhexa-2,4-dienoyl-CoA <=> 3-Hydroxy-5-methylhex-4-enoyl-CoA. (2E)-5-Methylhexa-2,4-dienoyl-CoA + H2O <=> 3-Hydroxy-5-methylhex-4-enoyl-CoA (R08093, EC 4.2.1.17). Catalysed by enoyl-CoA hydratase: E1B22_10635.
- 5-Methyl-3-oxo-4-hexenoyl-CoA <=> 3-Methylcrotonyl-CoA. 5-Methyl-3-oxo-4-hexenoyl-CoA + CoA <=> 3-Methylcrotonyl-CoA + Acetyl-CoA (R08095, EC 2.3.1.16). Catalysed by acetyl-CoA acyltransferase: E1B22_05620, E1B22_08165.
- 2,3,4,5-Tetrahydrodipicolinate <=> (2S,4S)-4-Hydroxy-2,3,4,5-tetrahydrodipicolinate. 2,3,4,5-Tetrahydrodipicolinate + NAD+ + H2O <=> (2S,4S)-4-Hydroxy-2,3,4,5-tetrahydrodipicolinate + NADH + H+ (R04198, EC 1.17.1.8). Catalysed by 4-hydroxy-tetrahydrodipicolinate reductase: dapB (E1B22_08825).
- 2,3,4,5-Tetrahydrodipicolinate <=> (2S,4S)-4-Hydroxy-2,3,4,5-tetrahydrodipicolinate. 2,3,4,5-Tetrahydrodipicolinate + NADP+ + H2O <=> (2S,4S)-4-Hydroxy-2,3,4,5-tetrahydrodipicolinate + NADPH + H+ (R04199, EC 1.17.1.8). Catalysed by 4-hydroxy-tetrahydrodipicolinate reductase: dapB.
- 3-Sulfocatechol <=> 2-Hydroxymuconate. 3-Sulfocatechol + Oxygen + H2O <=> 2-Hydroxymuconate + Sulfite (R07795, EC 1.13.11.2). Catalysed by catechol 2,3-dioxygenase: E1B22_05570.
- Chloroacetaldehyde <=> Chloroacetic acid. Chloroacetaldehyde + NAD+ + H2O <=> Chloroacetic acid + NADH + H+ (R05286, EC 1.2.1.3). Catalysed by aldehyde dehydrogenase (NAD+): E1B22_11150.
- trans-3-Chloro-2-propene-1-ol <=> trans-3-Chloroallyl aldehyde. trans-3-Chloro-2-propene-1-ol + NAD+ <=> trans-3-Chloroallyl aldehyde + NADH + H+ (R05233, EC 1.1.1.1). Catalysed by alcohol dehydrogenase, propanol-preferring: E1B22_02325.
- trans-3-Chloroallyl aldehyde <=> trans-3-Chloroacrylic acid. trans-3-Chloroallyl aldehyde + H2O <=> trans-3-Chloroacrylic acid + 2 H+ (R05237, EC 1.2.1.3). Catalysed by aldehyde dehydrogenase (NAD+): E1B22_11150.
- cis-3-Chloro-2-propene-1-ol <=> cis-3-Chloroallyl aldehyde. cis-3-Chloro-2-propene-1-ol + NAD+ <=> cis-3-Chloroallyl aldehyde + NADH + H+ (R05234, EC 1.1.1.1). Catalysed by alcohol dehydrogenase, propanol-preferring: E1B22_02325.
- cis-3-Chloroallyl aldehyde <=> cis-3-Chloroacrylic acid. cis-3-Chloroallyl aldehyde + H2O <=> cis-3-Chloroacrylic acid + 2 H+ (R05238, EC 1.2.1.3). Catalysed by aldehyde dehydrogenase (NAD+): E1B22_11150.
- 3-Vinylcatechol <=> 2-Hydroxy-6-oxoocta-2,4,7-trienoate. 3-Vinylcatechol + Oxygen <=> 2-Hydroxy-6-oxoocta-2,4,7-trienoate (R05404, EC 1.13.11.2). Catalysed by catechol 2,3-dioxygenase: E1B22_05570.
- Benzoylacetyl-CoA <=> Benzoyl-CoA. Benzoylacetyl-CoA + CoA <=> Benzoyl-CoA + Acetyl-CoA (R05506, EC 2.3.1.16). Catalysed by acetyl-CoA acyltransferase: E1B22_05620, E1B22_08165.
- Phenylpropanoate <=> cis-3-(Carboxy-ethyl)-3,5-cyclo-hexadiene-1,2-diol. Phenylpropanoate + Oxygen + NADH + H+ <=> cis-3-(Carboxy-ethyl)-3,5-cyclo-hexadiene-1,2-diol + NAD+ (R06782, EC 1.14.12.19). Catalysed by 3-phenylpropionate/trans-cinnamate dioxygenase ferredoxin component: E1B22_01725.
- 4-Chlorocatechol <=> 5-Chloro-2-hydroxymuconic semialdehyde. 4-Chlorocatechol + Oxygen <=> 5-Chloro-2-hydroxymuconic semialdehyde (R05406, EC 1.13.11.2). Catalysed by catechol 2,3-dioxygenase: E1B22_05570.
- 1-Hydroxymethylnaphthalene <=> 1-Naphthaldehyde. 1-Hydroxymethylnaphthalene + NAD+ <=> 1-Naphthaldehyde + NADH + H+ (R06917, EC 1.1.1.1). Catalysed by alcohol dehydrogenase, propanol-preferring: E1B22_02325.
- (2-Naphthyl)methanol <=> 2-Naphthaldehyde. (2-Naphthyl)methanol + NAD+ <=> 2-Naphthaldehyde + NADH + H+ (R06927, EC 1.1.1.1). Catalysed by alcohol dehydrogenase, propanol-preferring: E1B22_02325.
- 2-Phenylacetamide <=> Phenylacetic acid. 2-Phenylacetamide + H2O <=> Phenylacetic acid + Ammonia (R02540, EC 3.5.1.4). Catalysed by amidase: E1B22_00695.
- Benzamide <=> Benzoate. Benzamide + H2O <=> Benzoate + Ammonia (R05590, EC 3.5.1.4). Catalysed by amidase: E1B22_00695.
- 3,24-Dioxocholest-4-en-26-oyl-CoA <=> 3-Oxochol-4-en-24-oyl-CoA. 3,24-Dioxocholest-4-en-26-oyl-CoA + CoA <=> 3-Oxochol-4-en-24-oyl-CoA + Propanoyl-CoA (R13467, EC 2.3.1.16). Catalysed by acetyl-CoA acyltransferase: E1B22_05620, E1B22_08165.
- 3,22-Dioxochol-4-en-24-oyl-CoA <=> 3-Oxopregnene-20-carboxyl-CoA. 3,22-Dioxochol-4-en-24-oyl-CoA + CoA <=> 3-Oxopregnene-20-carboxyl-CoA + Acetyl-CoA (R13471, EC 2.3.1.16). Catalysed by acetyl-CoA acyltransferase: E1B22_05620, E1B22_08165.
- 3-[(3aS,4S,5R,7aS)-5-Hydroxy-7a-methyl-1-oxooctahydro-1H-inden-4-yl]-3-oxopropanoyl-CoA <=> (3aS,4S,5R,7aS)-5-Hydroxy-7a-methyl-1-oxooctahydro-1H-indene-4-carboxyl-CoA + Acetyl-CoA. 3-[(3aS,4S,5R,7aS)-5-Hydroxy-7a-methyl-1-oxooctahydro-1H-inden-4-yl]-3-oxopropanoyl-CoA + CoA <=> (3aS,4S,5R,7aS)-5-Hydroxy-7a-methyl-1-oxooctahydro-1H-indene-4-carboxyl-CoA + Acetyl-CoA (R13479, EC 2.3.1.16). Catalysed by acetyl-CoA acyltransferase: E1B22_05620, E1B22_08165.
- 9-Carboxy-6-methyl-3,7-dioxononanoyl-CoA <=> 7-Carboxy-4-methyl-5-oxoheptanoyl-CoA. 9-Carboxy-6-methyl-3,7-dioxononanoyl-CoA + CoA <=> 7-Carboxy-4-methyl-5-oxoheptanoyl-CoA + Acetyl-CoA (R13483, EC 2.3.1.16). Catalysed by acetyl-CoA acyltransferase: E1B22_05620, E1B22_08165.

## Other genes on the map
- E1B22_05635: CoA transferase [K01796; EC 5.1.99.4]

## Modules complete in this genome
- Pentose phosphate pathway, non-oxidative phase, fructose-6P => ribose-5P (M00007)
- CAM (Crassulacean acid metabolism), dark (M00168)
- Methylcitrate cycle (M00982)
- Sulfur reduction, sulfur => sulfide (M00986)
